cochliobolus_maize_leaf_community (niazchebuet/mazie_CH): L-isoleucine degradation I
Organism: an organism or community that the file does not name
4 reactions.
The model file names no subsystems; reactions are grouped by the subsystem or pathway that their identifiers have in BiGG, VMH, KEGG or MetaCyc, so a group may be only a fragment of its pathway.

1. (S)-3-methyl-2-oxopentanoate NAD+ 2-oxidoreductase (CoA-methylbutanoylating)
   NAD + CoA + (S)-3-Methyl-2-Oxopentanoic Acid -> 2-Methyl-Butyryl-CoA + H+ + NADH + CO2  (mitochondrion)

2. (S)-3-methyl-2-oxopentanoate NAD+ 2-oxidoreductase (CoA-methylbutanoylating)
   CoA + NAD + (S)-3-Methyl-2-Oxopentanoic Acid -> 2-Methyl-Butyryl-CoA + H+ + CO2 + NADH  (compartment p)

3. (S)-3-methyl-2-oxopentanoate NAD+ 2-oxidoreductase (CoA-methylbutanoylating)
   NAD + CoA + (S)-3-Methyl-2-Oxopentanoic Acid -> 2-Methyl-Butyryl-CoA + H+ + NADH + CO2  (nucleus)

4. (S)-3-methyl-2-oxopentanoate NAD+ 2-oxidoreductase (CoA-methylbutanoylating)
   NAD + CoA + (S)-3-Methyl-2-Oxopentanoic Acid -> 2-Methyl-Butyryl-CoA + NADH + CO2 + H+  (q)